Amino acids and related molecules in Prevotella nanceiensis DSM 19126 JCM 15639
Subsystem of EMBL GEMs Prevotella nanceiensis DSM 19126 JCM 15639, a genome-scale metabolic model of Prevotella nanceiensis DSM 19126 JCM 15639. It holds 6 reactions and 1 gene.
The model file names no subsystems; reactions are grouped by the subsystem or pathway that their identifiers have in BiGG, VMH, KEGG or MetaCyc, so a group may be only a fragment of its pathway.

- Acetyl-CoA + H2O + 2,3,4,5-Tetrahydrodipicolinate => Coenzyme A + N Acetyl L 2 amino 6 oxopimelate in the cytosol. Tetrahydrodipicolinate acetyltransferase (EC 2.3.1.-, 2.3.1.89), no gene assigned.
- L-Glutamate + N Acetyl L 2 amino 6 oxopimelate => 2-Oxoglutarate + N6 Acetyl LL 2 6 diaminopimelate in the cytosol. Acetyl L L diaminopimelate aminotransferase, no gene assigned.
- H2O + N6 Acetyl LL 2 6 diaminopimelate <=> LL-2,6-Diaminoheptanedioate + Acetate in the cytosol. N6 acetyl LL 2 6 diaminoheptanedioate amidohydrolase, no gene assigned.
- H2O + S-Ribosyl-L-homocysteine => L-Homocysteine + D-Ribose in the cytosol. 5 deoxyribos 5 ylhomocysteinase (EC 4.4.1.21), no gene assigned.
- Reduced thioredoxin + L methionine R oxide => H2O + L-Methionine + Oxidized thioredoxin in the cytosol. L methionine R oxide reductase  trdrd, encoded by msrB [WP_018361817_1].
- Hydrogen peroxide + L-Methionine => H2O + L methionine R oxide in the cytosol. L methionine R oxide  H2O2, encoded by msrB [WP_018361817_1].